iCHO3K_cho_generic_unblocked (LewisLabUCSD/iCHO3K): Carnitine shuttle
Organism: an organism or community that the file does not name
106 reactions and 6 genes.
The model file names no subsystems; reactions are grouped by the subsystem or pathway that their identifiers have in BiGG, VMH, KEGG or MetaCyc, so a group may be only a fragment of its pathway.

1. carnitine O-palmitoyltransferase (ADRNCPT1)
   adrenyl coenzyme a + l-carnitine <-> Docosa-4,7,10,13,16-pentaenoyl carnitine + coenzyme a  (cytosol)
   Genes: 100767138 or 100770034 or 100762166

2. transport into the mitochondria (carnitine) (ADRNCRNt)
   Docosa-4,7,10,13,16-pentaenoyl carnitine [cytosol] -> Docosa-4,7,10,13,16-pentaenoyl carnitine [mitochondrion]
   Genes: 100765000

3. carnitine transferase (ADRNCPT2)
   Docosa-4,7,10,13,16-pentaenoyl carnitine + coenzyme a -> adrenyl coenzyme a + l-carnitine  (mitochondrion)
   Genes: 100766757

4. Carnitine O-Acetyltransferase (TTDCPT2)
   tetradecanoylcarnitine + coenzyme a <-> l-carnitine + tetradecanoyl-coa (n-c14:0coa)  (mitochondrion)
   Genes: 100762198 or 100766757

5. carnitine transferase (DCSPTN1CPT2)
   coenzyme a + Docosa-4,7,10,13,16-pentaenoyl carnitine -> l-carnitine + docosa-4,7,10,13,16-pentaenoyl coenzyme a  (mitochondrion)
   Genes: 100766757

6. carnitine O-palmitoyltransferase (DCSPTN1CPT1)
   l-carnitine + docosa-4,7,10,13,16-pentaenoyl coenzyme a <-> coenzyme a + Docosa-4,7,10,13,16-pentaenoyl carnitine  (cytosol)
   Genes: 100767138 or 100770034 or 100762166

7. carnitine transferase (ARACHCPT1)
   arachidyl coenzyme a + l-carnitine <-> arachidyl carnitine + coenzyme a  (cytosol)
   Genes: 100767138 or 100770034 or 100762166

8. transport into the mitochondria (carnitine) (ARACHCRNt)
   arachidyl carnitine [cytosol] -> arachidyl carnitine [mitochondrion]
   Genes: 100765000

9. carnitine transferase (ARACHCPT2)
   arachidyl carnitine + coenzyme a -> arachidyl coenzyme a + l-carnitine  (mitochondrion)
   Genes: 100766757

10. production of Palmitoylcarnitine (C160CPT1), EC 2.3.1.21
   l-carnitine + palmitoyl-coa (n-c16:0coa) <-> coenzyme a + L-Palmitoylcarnitine  (cytosol)
   Genes: 100767138 or 100770034 or 100762166

11. C160 transport into the mitochondria (C160CRNt)
   L-Palmitoylcarnitine [cytosol] -> L-Palmitoylcarnitine [mitochondrion]
   Genes: 100765000

12. Palmitoyl-CoA:L-carnitine O-palmitoyltransferase Fatty acid metabolism EC:2.3.1.21 (C160CPT2)
   coenzyme a + L-Palmitoylcarnitine -> l-carnitine + palmitoyl-coa (n-c16:0coa)  (mitochondrion)
   Genes: 100762166 and 100766757

13. Palmitoyl-CoA:L-carnitine O-palmitoyltransferase Fatty acid metabolism EC:2.3.1.21 (C161CPT1)
   l-carnitine + hexadec-2-enoyl-CoA <-> coenzyme a + Hexadecenoyl carnitine  (cytosol)
   Genes: 100767138 or 100770034 or 100762166

14. C161 transport into the mitochondria (C161CRNt)
   Hexadecenoyl carnitine [cytosol] -> Hexadecenoyl carnitine [mitochondrion]
   Genes: 100765000

15. transport of Hexadecenoyl-CoA into mitochondrial matrix (C161CPT2)
   coenzyme a + Hexadecenoyl carnitine -> l-carnitine + hexadec-2-enoyl-CoA  (mitochondrion)
   Genes: 100766757

16. carnitine O-palmitoyltransferase (C161CPT12)
   l-carnitine + trans-hexadec-2-enoyl-coa <-> coenzyme a + trans-hexadec-2-enoyl carnitine  (cytosol)
   Genes: 100767138 or 100770034 or 100762166

17. C161 transport into the mitochondria (C161CRN2t)
   trans-hexadec-2-enoyl carnitine [cytosol] -> trans-hexadec-2-enoyl carnitine [mitochondrion]
   Genes: 100765000

18. C161 transport into the mitochondria (C161CPT22)
   coenzyme a + trans-hexadec-2-enoyl carnitine -> l-carnitine + trans-hexadec-2-enoyl-coa  (mitochondrion)
   Genes: 100766757

19. production of stearoylcarnitine (C180CPT1)
   l-carnitine + stearoyl-coa (n-c18:0coa) <-> coenzyme a + stearoylcarnitine  (cytosol)
   Genes: 100767138 or 100770034 or 100762166

20. C180 transport into the mitochondria (C180CRNt)
   stearoylcarnitine [cytosol] -> stearoylcarnitine [mitochondrion]
   Genes: 100765000

21. carnitine O-stearoyl transferase (C180CPT2)
   coenzyme a + stearoylcarnitine -> l-carnitine + stearoyl-coa (n-c18:0coa)  (mitochondrion)
   Genes: 100766757

22. transport of Octadecenoyl-CoA into mitochondrial matrix (C181CPT1)
   l-carnitine + octadecenoyl-coa (n-c18:1coa) <-> coenzyme a + octadecenoyl carnitine  (cytosol)
   Genes: 100767138 or 100770034 or 100762166

23. C181 transport into the mitochondria (C181CRNt)
   octadecenoyl carnitine [cytosol] -> octadecenoyl carnitine [mitochondrion]
   Genes: 100765000

24. transport of Octadecenoyl-CoA into mitochondrial matrix (C181CPT2)
   coenzyme a + octadecenoyl carnitine -> l-carnitine + octadecenoyl-coa (n-c18:1coa)  (mitochondrion)
   Genes: 100766757

25. carnitine C20:4 transferase (C204CPT1)
   c20:4-coa + l-carnitine <-> c20:4 carnitine + coenzyme a  (cytosol)
   Genes: 100767138 or 100770034 or 100762166

26. arachidonic acid transport into the mitochondria (C204CRNt)
   c20:4 carnitine [cytosol] -> c20:4 carnitine [mitochondrion]
   Genes: 100765000

27. arachidonic acid transport into the mitochondria (C204CPT2)
   c20:4 carnitine + coenzyme a -> c20:4-coa + l-carnitine  (mitochondrion)
   Genes: 100766757

28. carnitine C22:6 transferase (C226CPT1)
   cervonyl coenzyme a + l-carnitine <-> cervonyl carnitine + coenzyme a  (cytosol)
   Genes: 100767138 or 100770034 or 100762166

29. C226 transport into the mitochondria (C226CRNt)
   cervonyl carnitine [cytosol] -> cervonyl carnitine [mitochondrion]
   Genes: 100765000

30. C226 transport into the mitochondria (C226CPT2)
   cervonyl carnitine + coenzyme a -> cervonyl coenzyme a + l-carnitine  (mitochondrion)
   Genes: 100766757

31. carnitine O-palmitoyltransferase (CLPNDCPT1)
   clupanodonyl coa + l-carnitine <-> clupanodonyl carnitine + coenzyme a  (cytosol)
   Genes: 100767138 or 100770034 or 100762166

32. transport into the mitochondria (carnitine) (CLPNDCRNt)
   clupanodonyl carnitine [cytosol] -> clupanodonyl carnitine [mitochondrion]
   Genes: 100765000

33. carnitine transferase (CLPNDCPT2)
   clupanodonyl carnitine + coenzyme a -> clupanodonyl coa + l-carnitine  (mitochondrion)
   Genes: 100766757

34. carnitine O-aceyltransferase, peroxisomal (CSNAT3x)
   l-carnitine + propanoyl-coa <-> coenzyme a + propionyl-carnitine  (peroxisome)
   Genes: 100762198

35. transport into the cytosol from peroxisome (carnitine) (PCRNtc)
   propionyl-carnitine [peroxisome] -> propionyl-carnitine [cytosol]

36. transport into the mitochondria from cytosol (carnitine) (PCRNtm)
   propionyl-carnitine [cytosol] -> propionyl-carnitine [mitochondrion]
   Genes: 100765000

37. carnitine O-aceyltransferase, mitochondrial (CSNAT2m)
   coenzyme a + propionyl-carnitine -> l-carnitine + propanoyl-coa  (mitochondrion)
   Genes: 100762198

38. carnitine O-palmitoyltransferase (DLNLCGCPT1)
   l-carnitine + dihomo-gamma-linolenyl coenzyme a <-> coenzyme a + O-dihomo-gamma-linolenyl-L-carnitine  (cytosol)
   Genes: 100767138 or 100770034 or 100762166

39. transport into the mitochondria (carnitine) (DLNLCGCRNt)
   O-dihomo-gamma-linolenyl-L-carnitine [cytosol] -> O-dihomo-gamma-linolenyl-L-carnitine [mitochondrion]
   Genes: 100765000

40. carnitine fatty-acyl transferase (Dihomo-gamma-linolenyl carnitine) (DLNLCGCPT2)
   coenzyme a + O-dihomo-gamma-linolenyl-L-carnitine -> l-carnitine + dihomo-gamma-linolenyl coenzyme a  (mitochondrion)
   Genes: 100766757

41. 2,6 dimethylheptanoyl crn transport (DMHPTCRNt)
   2,6 dimethylheptanoyl carnitine [cytosol] -> 2,6 dimethylheptanoyl carnitine [mitochondrion]
   Genes: 100765000

42. carnitine fatty-acyl transferase (2,6 dimethylheptanoly carnitine) (DMHPTCRNCPT2)
   coenzyme a + 2,6 dimethylheptanoyl carnitine -> l-carnitine + 2,6 dimethylheptanoyl-coa  (mitochondrion)
   Genes: 100766757

43. carnitine O-palmitoyltransferase (DMNONCOACRNCPT1)
   l-carnitine + 4,8 dimethylnonanoyl-coa <-> coenzyme a + 4,8 dimethylnonanoyl carnitine  (cytosol)
   Genes: 100767138 or 100770034 or 100762166

44. 4,8 dimethylnonanoyl crn transport (DMNONCRNt)
   4,8 dimethylnonanoyl carnitine [cytosol] -> 4,8 dimethylnonanoyl carnitine [mitochondrion]
   Genes: 100765000

45. carnitine O-palmitoyltransferase (EICOSTETCPT1)
   l-carnitine + eicosatetranoyl coenzyme a <-> coenzyme a + eicosatetranoyl carnitine  (cytosol)
   Genes: 100767138 or 100770034 or 100762166

46. transport into the mitochondria (carnitine) (EICOSTETCRNt)
   eicosatetranoyl carnitine [cytosol] -> eicosatetranoyl carnitine [mitochondrion]
   Genes: 100765000

47. carnitine fatty-acyl transferase (eicosatetranoyl carnitine) (EICOSTETCPT2)
   coenzyme a + eicosatetranoyl carnitine -> l-carnitine + eicosatetranoyl coenzyme a  (mitochondrion)
   Genes: 100766757

48. carnitine O-palmitoyltransferase (ELAIDCPT1)
   l-carnitine + trans-octadec-2-enoyl-coa <-> coenzyme a + elaidic carnitine  (cytosol)
   Genes: 100767138 or 100770034 or 100762166

49. transport into the mitochondria (carnitine) (ELAIDCRNt)
   elaidic carnitine [cytosol] -> elaidic carnitine [mitochondrion]
   Genes: 100765000

50. carnitine fatty-acyl transferase (elaidic carnitine) (ELAIDCPT2)
   coenzyme a + elaidic carnitine -> l-carnitine + trans-octadec-2-enoyl-coa  (mitochondrion)
   Genes: 100766757

51. carnitine O-palmitoyltransferase (HEXCCPT1)
   l-carnitine + hexacosanoyl coa n c260coa c47h82n7o17p3s <-> coenzyme a + hexacosanoyl carnitine  (cytosol)
   Genes: 100767138 or 100770034 or 100762166

52. transport into the mitochondria (carnitine) (HEXCCRNt)
   hexacosanoyl carnitine [cytosol] -> hexacosanoyl carnitine [mitochondrion]
   Genes: 100765000

53. carnitine transferase (HEXCCPT2)
   coenzyme a + hexacosanoyl carnitine -> l-carnitine + hexacosanoyl-coa (n-c26:0coa)  (mitochondrion)
   Genes: 100766757

54. carnitine fatty-acyl transferase (HPDCACRNCPT1)
   l-carnitine + heptadecanoyl coa <-> coenzyme a + heptadecanoyl carnitine  (cytosol)
   Genes: 100767138 or 100770034 or 100762166

55. heptadecanoate transport into the mitochondria (HPDCACRNt)
   heptadecanoyl carnitine [cytosol] -> heptadecanoyl carnitine [mitochondrion]
   Genes: 100765000

56. heptadecanoate transport into the mitochondria (HPDCACRNCPT2)
   coenzyme a + heptadecanoyl carnitine -> l-carnitine + heptadecanoyl coa  (mitochondrion)
   Genes: 100766757

57. carnitine O-palmitoyltransferase (LGNCCPT1)
   l-carnitine + Lignoceroyl coenzyme A <-> coenzyme a + Tetracosanoyl-carnitine  (cytosol)
   Genes: 100767138 or 100770034 or 100762166

58. transport into the mitochondria (carnitine) (LGNCCRNt)
   Tetracosanoyl-carnitine [cytosol] -> Tetracosanoyl-carnitine [mitochondrion]
   Genes: 100765000

59. transport into the mitochondria (carnitine) (LGNCCPT2)
   coenzyme a + Tetracosanoyl-carnitine -> l-carnitine + Lignoceroyl coenzyme A  (mitochondrion)
   Genes: 100766757

60. carnitine O-palmitoyltransferase (LNELDCCPT1)
   l-carnitine + 6Z,9Z-octadecadienoyl-CoA <-> coenzyme a + linoelaidyl carnitine  (cytosol)
   Genes: 100770034 or 100762166 or 100767138

61. transport into the mitochondria (carnitine) (LNELDCCRNt)
   linoelaidyl carnitine [cytosol] -> linoelaidyl carnitine [mitochondrion]
   Genes: 100765000

62. carnitine transferase (LNELDCCPT2)
   coenzyme a + linoelaidyl carnitine -> l-carnitine + 6Z,9Z-octadecadienoyl-CoA  (mitochondrion)
   Genes: 100766757

63. Palmitoyl-CoA:L-carnitine O-palmitoyltransferase Fatty acid metabolism EC:2.3.1.21 (LNLCCPT1)
   l-carnitine + linoleic coenzyme a <-> coenzyme a + linoleyl carnitine  (cytosol)
   Genes: 100767138 or 100770034 or 100762166

64. transport into the mitochondria (carnitine) (LNLCCRNt)
   linoleyl carnitine [cytosol] -> linoleyl carnitine [mitochondrion]
   Genes: 100765000

65. carnitine transferase (LNLCCPT2)
   coenzyme a + linoleyl carnitine -> l-carnitine + linoleic coenzyme a  (mitochondrion)
   Genes: 100766757

66. carnitine O-palmitoyltransferase (LNLNCACPT1)
   l-carnitine + (9Z,12Z,15Z-Octadecatrienoyl) coenzyme A <-> coenzyme a + alpha-linolenyl carnitine  (cytosol)
   Genes: 100767138 or 100770034 or 100762166

67. transport into the mitochondria (carnitine) (LNLNCACRNt)
   alpha-linolenyl carnitine [cytosol] -> alpha-linolenyl carnitine [mitochondrion]
   Genes: 100765000

68. carnitine transferase (LNLNCACPT2)
   coenzyme a + alpha-linolenyl carnitine -> l-carnitine + (9Z,12Z,15Z-Octadecatrienoyl) coenzyme A  (mitochondrion)
   Genes: 100766757

69. carnitine O-palmitoyltransferase (LNLNCGCPT1)
   l-carnitine + gamma-linolenoyl-coa <-> coenzyme a + gamma-linolenyl carnitine  (cytosol)
   Genes: 100767138 or 100770034 or 100762166

70. transport into the mitochondria (carnitine) (LNLNCGCRNt)
   gamma-linolenyl carnitine [cytosol] -> gamma-linolenyl carnitine [mitochondrion]
   Genes: 100765000

71. carnitine transferase (LNLNCGCPT2)
   coenzyme a + gamma-linolenyl carnitine -> l-carnitine + gamma-linolenoyl-coa  (mitochondrion)
   Genes: 100766757

72. carnitine O-palmitoyltransferase (NRVNCCPT1)
   l-carnitine + nervonyl coenzyme a <-> coenzyme a + nervonyl carnitine; cis-15-tetracosenoyl carnitin 24:1 cis,  (cytosol)
   Genes: 100767138 or 100770034 or 100762166

73. transport into the mitochondria (carnitine) (NRVNCCRNt)
   nervonyl carnitine; cis-15-tetracosenoyl carnitin 24:1 cis, [cytosol] -> nervonyl carnitine; cis-15-tetracosenoyl carnitin 24:1 cis, [mitochondrion]
   Genes: 100765000

74. carnitine transferase (NRVNCCPT2)
   coenzyme a + nervonyl carnitine; cis-15-tetracosenoyl carnitin 24:1 cis, -> l-carnitine + nervonyl coa; (z)-tetracos-15-enoyl coa  (mitochondrion)
   Genes: 100766757

75. carnitine fatty-acyl transferase (PTDCACRNCPT1)
   l-carnitine + pentadecanoyl coenzyme a <-> coenzyme a + pendtadenoyl carnitine  (cytosol)
   Genes: 100762166 or 100770034 or 100767138

76. pentadecanoate transport into the mitochondria (PTDCACRNt)
   pendtadenoyl carnitine [cytosol] -> pendtadenoyl carnitine [mitochondrion]
   Genes: 100765000

77. pentadecanoate transport into the mitochondria (PTDCACRNCPT2)
   coenzyme a + pendtadenoyl carnitine -> l-carnitine + pentadecanoyl coenzyme a  (mitochondrion)
   Genes: 100766757

78. carnitine fatty-acyl transferase (RTOTAL2CRNCPT1)
   rtotal2coa c + l-carnitine <-> rtotal2crn + coenzyme a  (cytosol)
   Genes: 100767138 or 100770034 or 100762166

79. R group transport into the mitochondria (RTOTAL2CRNt)
   rtotal2crn [cytosol] -> rtotal2crn [mitochondrion]
   Genes: 100765000

80. R group transport into the mitochondria (RTOTAL2CRNCPT2)
   rtotal2crn + coenzyme a -> rtotal2coa + l-carnitine  (mitochondrion)
   Genes: 100766757

81. carnitine fatty-acyl transferase (RTOTAL3CRNCPT1)
   rtotal3coa c + l-carnitine <-> rtotal3crn c + coenzyme a  (cytosol)
   Genes: 100767138 or 100770034 or 100762166

82. R group transport into the mitochondria (RTOTAL3CRNt)
   rtotal3crn c [cytosol] -> rtotal3crn c [mitochondrion]
   Genes: 100765000

83. R group transport into the mitochondria (RTOTAL3CRNCPT2)
   rtotal3crn c + coenzyme a -> rtotal3coa c + l-carnitine  (mitochondrion)
   Genes: 100766757

84. carnitine fatty-acyl transferase (RTOTALCRNCPT1)
   rtotalcoa c + l-carnitine <-> rtotalcrn + coenzyme a  (cytosol)
   Genes: 100767138 or 100770034 or 100762166

85. R group transport into the mitochondria (RTOTALCRNt)
   rtotalcrn [cytosol] -> rtotalcrn [mitochondrion]
   Genes: 100765000

86. R group transport into the mitochondria (RTOTALCRNCPT2)
   rtotalcrn + coenzyme a -> rtotalcoa + l-carnitine  (mitochondrion)
   Genes: 100766757

87. carnitine O-palmitoyltransferase (STRDNCCPT1)
   l-carnitine + stearidonyl coenzyme a <-> coenzyme a + stearidonyl carnitine  (cytosol)
   Genes: 100767138 or 100770034 or 100762166

88. transport into the mitochondria (carnitine) (STRDNCCRNt)
   stearidonyl carnitine [cytosol] -> stearidonyl carnitine [mitochondrion]
   Genes: 100765000

89. carnitine transferase (STRDNCCPT2)
   coenzyme a + stearidonyl carnitine -> l-carnitine + stearidonyl coenzyme a  (mitochondrion)
   Genes: 100766757

90. carnitine O-palmitoyltransferase (TETPENT3CPT1)
   l-carnitine + tetracosapentaenoyl coenzyme a, n-3 <-> coenzyme a + tetracosapentaenoyl carnitine 3  (cytosol)
   Genes: 100767138 or 100770034 or 100762166

91. transport into the mitochondria (carnitine) (TETPENT3CRNt)
   tetracosapentaenoyl carnitine 3 [cytosol] -> tetracosapentaenoyl carnitine 3 [mitochondrion]
   Genes: 100765000

92. carnitine transferase (TETPENT3CPT2)
   coenzyme a + tetracosapentaenoyl carnitine 3 -> l-carnitine + tetracosapentaenoyl coenzyme a, n-3  (mitochondrion)
   Genes: 100766757

93. carnitine O-palmitoyltransferase (TETPENT6CPT1)
   l-carnitine + tetracosapentaenoyl coenzyme a, n-6 <-> coenzyme a + tetracosapentaenoyl carnitine 6  (cytosol)
   Genes: 100767138 or 100770034 or 100762166

94. transport into the mitochondria (carnitine) (TETPENT6CRNt)
   tetracosapentaenoyl carnitine 6 [cytosol] -> tetracosapentaenoyl carnitine 6 [mitochondrion]
   Genes: 100765000

95. carnitine transferase (TETPENT6CPT2)
   coenzyme a + tetracosapentaenoyl carnitine 6 -> l-carnitine + tetracosapentaenoyl coenzyme a, n-6  (mitochondrion)
   Genes: 100766757

96. carnitine O-palmitoyltransferase (TETTET6CPT1)
   l-carnitine + tetracosatetraenoyl coenzyme a <-> coenzyme a + tetracosatetraenoyl carnitine  (cytosol)
   Genes: 100767138 or 100770034 or 100762166

97. transport into the mitochondria (carnitine) (TETTET6CRNt)
   tetracosatetraenoyl carnitine [cytosol] -> tetracosatetraenoyl carnitine [mitochondrion]
   Genes: 100765000

98. carnitine transferase (TETTET6CPT2)
   coenzyme a + tetracosatetraenoyl carnitine -> l-carnitine + tetracosatetraenoyl coenzyme a  (mitochondrion)
   Genes: 100766757

99. carnitine O-palmitoyltransferase (TMNDNCCPT1)
   l-carnitine + timnodonyl coenzyme a <-> coenzyme a + O-timnodonyl-L-carnitine  (cytosol)
   Genes: 100770034 or 100762166 or 100767138 or 100766757

100. transport into the mitochondria (carnitine) (TMNDNCCRNt)
   O-timnodonyl-L-carnitine [cytosol] -> O-timnodonyl-L-carnitine [mitochondrion]
   Genes: 100765000

101. carnitine transferase (TMNDNCCPT2)
   coenzyme a + O-timnodonyl-L-carnitine -> l-carnitine + timnodonyl coenzyme a  (mitochondrion)
   Genes: 100766757

102. Production of Myristoylcarnitine (TTDCPT1)
   l-carnitine + tetradecanoyl-coa (n-c14:0coa) <-> coenzyme a + tetradecanoylcarnitine  (cytosol)
   Genes: 100770034 or 100762166 or 100767138 or 100766757

103. transport into the mitochondria (carnitine) (TTDCRNt)
   tetradecanoylcarnitine [cytosol] -> tetradecanoylcarnitine [mitochondrion]
   Genes: 100765000

104. C8:0 acylcarnitine transport to mitochondria (C8CRNt)
   octanoyl carnitine [cytosol] -> octanoyl carnitine [mitochondrion]
   Genes: 100765000

105. carnitine O-acetyltransferase (CSNATr), EC 2.3.1.7
   acetyl-coa + l-carnitine <-> o acetylcarnitine c9h17no4 + coenzyme a  (cytosol)
   Genes: 100762198

106. Malonyl carnitine transport into mitochondria (MALCRNt)
   Malonylcarnitine [cytosol] -> Malonylcarnitine [mitochondrion]
   Genes: 100765000

Genes: 100762198, 100766757, 100767138, 100770034, 100762166, 100765000